Halo_GEM_v1.1 (Halo-GEM): tRNA charging
Organism: an organism that the file does not name
18 reactions and 19 genes.

reaction | equation | compartment | EC | gene rule | PMID
GLUTAMINE--TRNA-LIGASE-RXN: glutaminyl-tRNA synthetase;glutaminemdashtRNA ligase | ATP + GLN-tRNAs + L-Glutamine → AMP + Charged-GLN-tRNAs + Diphosphate | cytosol | 6.1.1.18 | TD01GL001745 | -
ALANINE--TRNA-LIGASE-RXN: alaninemdashtRNA ligase | ALA-tRNAs + ATP + L-Alanine → AMP + Charged-ALA-tRNAs + Diphosphate | cytosol | 6.1.1.7 | TD01GL000740 | -
VALINE--TRNA-LIGASE-RXN: valinemdashtRNA ligase | ATP + VAL-tRNAs + L-Valine → AMP + Charged-VAL-tRNAs + Diphosphate | cytosol | 6.1.1.9 | TD01GL000577 | -
LEUCINE--TRNA-LIGASE-RXN: leucinemdashtRNA ligase | ATP + LEU-tRNAs + L-Leucine → AMP + Charged-LEU-tRNAs + Diphosphate | cytosol | 6.1.1.4 | TD01GL001596 | -
ASPARTATE--TRNA-LIGASE-RXN: aspartyl-tRNAAsp synthetase;aspartatemdashtRNA ligase;aspartyl-tRNA synthetase | ASP-tRNAs + ATP + L-Aspartate → AMP + Charged-ASP-tRNAs + Diphosphate | cytosol | 6.1.1.12 | TD01GL001882 | -
METHIONINE--TRNA-LIGASE-RXN: methioninemdashtRNA ligase | ATP + ALA-tRNAs + L-Methionine → AMP + Charged-MET-tRNAs + Diphosphate | cytosol | 6.1.1.10 | TD01GL002012 | -
SERINE--TRNA-LIGASE-RXN: seryl-tRNAser synthetase;L-serine:tRNASer ligase (AMP-forming) | ATP + SER-tRNAs + L-Serine → AMP + Charged-SER-tRNAs + Diphosphate | cytosol | 6.1.1.11 | TD01GL001241 | -
PROLINE--TRNA-LIGASE-RXN: prolinemdashtRNA ligase | ATP + PRO-tRNAs + L-Proline → AMP + Charged-PRO-tRNAs + Diphosphate | cytosol | 6.1.1.15 | TD01GL002141 | -
HISTIDINE--TRNA-LIGASE-RXN: histidinemdashtRNA ligase | ATP + HIS-tRNAs + L-Histidine → AMP + Charged-HIS-tRNAs + Diphosphate | cytosol | 6.1.1.21 | TD01GL000656 | -
CYSTEINE--TRNA-LIGASE-RXN: cysteinemdashtRNA ligase | ATP + CYS-tRNAs + L-Cysteine → AMP + Charged-CYS-tRNAs + Diphosphate | cytosol | 6.1.1.16 | TD01GL001746 | -
TYROSINE--TRNA-LIGASE-RXN: tyrosinemdashtRNA ligase | ATP + TYR-tRNAs + L-Tyrosine → AMP + Charged-TYR-tRNAs + Diphosphate | cytosol | 6.1.1.1 | TD01GL000390 | -
TRYPTOPHAN--TRNA-LIGASE-RXN: tryptophanmdashtRNA ligase | ATP + TRP-tRNAs + L-Tryptophan → AMP + Charged-TRP-tRNAs + Diphosphate | cytosol | 6.1.1.2 | TD01GL003241 | -
THREONINE--TRNA-LIGASE-RXN: threoninemdashtRNA ligase | ATP + THR-tRNAs + L-Threonine → AMP + Charged-THR-tRNAs + Diphosphate | cytosol | 6.1.1.3 | TD01GL001726 | -
GLYCINE--TRNA-LIGASE-RXN: glycinemdashtRNA ligase | ATP + GLY-tRNAs + Glycine → AMP + Charged-GLY-tRNAs + Diphosphate | cytosol | 6.1.1.14 | TD01GL000008 or TD01GL000007 | -
LYSINE--TRNA-LIGASE-RXN: lysinemdashtRNA ligase | ATP + LYS-tRNAs + L-Lysine → AMP + Charged-LYS-tRNAs + Diphosphate | cytosol | 6.1.1.6 | TD01GL000483 | -
RXN-16165: methioninemdashtRNA ligase | ATP + ALA-tRNAs + L-Methionine → AMP + L-methionyl-tRNA(fMet) + Diphosphate | cytosol | 6.1.1.10 | TD01GL002012 | -
PHENYLALANINE--TRNA-LIGASE-RXN: phenylalaninemdashtRNA ligase | ATP + PHE-tRNAs + L-Phenylalanine → AMP + Charged-PHE-tRNAs + Diphosphate | cytosol | 6.1.1.20 | TD01GL001731 or TD01GL001730 | -
ISOLEUCINE--TRNA-LIGASE-RXN: isoleucinemdashtRNA ligase | ATP + ILE-tRNAs + L-Isoleucine → AMP + Charged-ILE-tRNAs + Diphosphate | cytosol | 6.1.1.5 | TD01GL003249 | -